beta-Alanine Metabolism (SMP0433023)

Organism: Nevskia ramosa DSM 11499
Category: Metabolite Pathway / Metabolic
Propagated by homology from SMP0000915

Description
Beta-Alanine metabolism starts as a product of aspartate metabolism. Aspartate is decarboxylated by aspartate 1-decarboxylase, releasing carbon dioxide and beta-alanine. Beta-Alanine is then metabolized through a pantothenate synthease resulting in pantothenic acid. Pantothenic acid then undergoes phosphorylation through an ATP-driven pantothenate kinase, resulting in D-4-phosphopantothenate. Pantothenate, vitamin B5, is a precursor for synthesis of 4'-phosphopantetheine moiety of coenzyme A and acyl carrier protein. Plants and microorganisms can synthesize pantothenate de novo, but animals must obtain it from diet. Enzymes of beta-alanine metabolism are targets for anti-microbial drugs.